ecModel_batch (SysBioChalmers/EnzymeConstrained_humanModels): Transport reactions (part 9 of 14)
Organism: Homo sapiens
3086 reactions and 337 genes.

1796. Phosphatidylethanolamine Flippase (No1) (PEFLIPNo1)
   ATP [cytosol] + H2O [cytosol] + PE-LD pool [extracellular] + 2.1786e-06 prot_O60312 [extracellular] → ADP [cytosol] + H+ [cytosol] + PE-LD pool [cytosol] + Pi [cytosol]
   Genes: ATP10A

1797. Phosphatidylethanolamine Flippase (No1) (PEFLIPmNo1)
   ATP [cytosol] + H2O [cytosol] + PE-LD pool [cytosol] + 2.1786e-06 prot_O60312 [extracellular] → ADP [cytosol] + H+ [cytosol] + PE-LD pool [mitochondria] + Pi [cytosol]
   Genes: ATP10A

1798. Acid Phosphatase (FMN), Extracellular (No1) (FMNALKPleNo1)
   H2O + FMN + 1.0767e-06 prot_P24666 → Pi + riboflavin  (extracellular)
   Genes: ACP1

1799. (reversible) (HMR_6505_REV)
   riboflavin [extracellular] → riboflavin [cytosol]

1800. Secretion of Riboflavin (RIBFLVte)
   ATP [cytosol] + H2O [cytosol] + riboflavin [cytosol] → ADP [cytosol] + H+ [cytosol] + Pi [cytosol] + riboflavin [extracellular]
   Genes: SLC52A2

1801. HMR_6505
   riboflavin [cytosol] → riboflavin [extracellular]

1802. 1-Alkyl 2-Acylglycerol 3-Phosphocholine Transport (arm) (arm_AK2LGCHOLABCt)
   1-alkyl-2-lysoglycerol-3-phosphocholine + ATP + H2O → pmet_AK2LGCHOLABCt  (cytosol)
   Genes: ATP8B1 or ABCA1 or ATP10A

1803. 1-Alkyl 2-Acylglycerol 3-Phosphocholine Transport (No1) (AK2LGCHOLABCtNo1)
   pmet_AK2LGCHOLABCt [cytosol] + 2.1786e-06 prot_O43520 [extracellular] → 1-alkyl-2-lysoglycerol-3-phosphocholine [extracellular] + ADP [cytosol] + H+ [cytosol] + Pi [cytosol]
   Genes: ATP8B1

1804. 1-Alkyl 2-Acylglycerol 3-Phosphocholine Transport (No2) (AK2LGCHOLABCtNo2)
   2.1786e-06 prot_O95477 [extracellular] + pmet_AK2LGCHOLABCt [cytosol] → 1-alkyl-2-lysoglycerol-3-phosphocholine [extracellular] + ADP [cytosol] + H+ [cytosol] + Pi [cytosol]
   Genes: ABCA1

1805. 1-Alkyl 2-Acylglycerol 3-Phosphocholine Transport (No3) (AK2LGCHOLABCtNo3)
   2.1786e-06 prot_O60312 [extracellular] + pmet_AK2LGCHOLABCt [cytosol] → 1-alkyl-2-lysoglycerol-3-phosphocholine [extracellular] + ADP [cytosol] + H+ [cytosol] + Pi [cytosol]
   Genes: ATP10A

1806. Transport of 15-Hydroxy- (8Z, 11Z, 13E)-Eicosatrienoate, Active (arm) (arm_CE2537ABCt)
   ATP [cytosol] + H2O [cytosol] + 15(S)-HETrE [extracellular] → pmet_CE2537ABCt [cytosol]
   Genes: SLC27A1 or SLC27A4

1807. Transport of 15-Hydroxy- (8Z, 11Z, 13E)-Eicosatrienoate, Active (No1) (CE2537ABCtNo1)
   4.6296e-05 prot_Q6PCB7 [extracellular] + pmet_CE2537ABCt [cytosol] → 15(S)-HETrE [cytosol] + ADP [cytosol] + H+ [cytosol] + Pi [cytosol]
   Genes: SLC27A1

1808. Transport of 15-Hydroxy- (8Z, 11Z, 13E)-Eicosatrienoate, Active (No2) (CE2537ABCtNo2)
   4.6296e-05 prot_Q6P1M0 [extracellular] + pmet_CE2537ABCt [cytosol] → 15(S)-HETrE [cytosol] + ADP [cytosol] + H+ [cytosol] + Pi [cytosol]
   Genes: SLC27A4

1809. Transport of 1-Alkyl 2-Acteylglycerol 3-Phosphocholine  (arm) (arm_PAFABCt)
   2-acetyl-1-alkyl-sn-glycero-3-phosphocholine + ATP + H2O → pmet_PAFABCt  (cytosol)
   Genes: ATP8B1 or ABCA1 or ATP10A

1810. Transport of 1-Alkyl 2-Acteylglycerol 3-Phosphocholine  (No1) (PAFABCtNo1)
   2.1786e-06 prot_O43520 [extracellular] + pmet_PAFABCt [cytosol] → 2-acetyl-1-alkyl-sn-glycero-3-phosphocholine [extracellular] + ADP [cytosol] + H+ [cytosol] + Pi [cytosol]
   Genes: ATP8B1

1811. Transport of 1-Alkyl 2-Acteylglycerol 3-Phosphocholine  (No2) (PAFABCtNo2)
   2.1786e-06 prot_O95477 [extracellular] + pmet_PAFABCt [cytosol] → 2-acetyl-1-alkyl-sn-glycero-3-phosphocholine [extracellular] + ADP [cytosol] + H+ [cytosol] + Pi [cytosol]
   Genes: ABCA1

1812. Transport of 1-Alkyl 2-Acteylglycerol 3-Phosphocholine  (No3) (PAFABCtNo3)
   2.1786e-06 prot_O60312 [extracellular] + pmet_PAFABCt [cytosol] → 2-acetyl-1-alkyl-sn-glycero-3-phosphocholine [extracellular] + ADP [cytosol] + H+ [cytosol] + Pi [cytosol]
   Genes: ATP10A

1813. Extracellular Transport of Sphingomyeline, Active Transport (arm) (arm_SPHMYLN_HsATPte)
   ATP + H2O + SM pool → pmet_SPHMYLN_HsATPte  (cytosol)
   Genes: ABCB1 or ABCC1

1814. Extracellular Transport of Sphingomyeline, Active Transport (No1) (SPHMYLN_HsATPteNo1)
   9.4162e-05 prot_P08183 [extracellular] + pmet_SPHMYLN_HsATPte [cytosol] → ADP [cytosol] + H+ [cytosol] + Pi [cytosol] + SM pool [extracellular]
   Genes: ABCB1

1815. Extracellular Transport of Sphingomyeline, Active Transport (No2) (SPHMYLN_HsATPteNo2)
   9.4162e-05 prot_P33527 [extracellular] + pmet_SPHMYLN_HsATPte [cytosol] → ADP [cytosol] + H+ [cytosol] + Pi [cytosol] + SM pool [extracellular]
   Genes: ABCC1

1816. Transport of Androst-4-Ene-3, 17-Dione, Extracellular (No1) (ANDRSTNDNteNo1)
   4-androstene-3,17-dione [cytosol] + ATP [cytosol] + H2O [cytosol] + 9.4162e-05 prot_P08183 [extracellular] → ADP [cytosol] + H+ [cytosol] + Pi [cytosol] + 4-androstene-3,17-dione [extracellular]
   Genes: ABCB1

1817. Transport of 5Alpha-Androstane-3Alpha, 17Beta-Diol, Extracellular (No1) (CE2209teNo1)
   5alpha-androstane-3alpha,17beta-diol [cytosol] + ATP [cytosol] + H2O [cytosol] + 9.4162e-05 prot_P08183 [extracellular] → ADP [cytosol] + H+ [cytosol] + Pi [cytosol] + 5alpha-androstane-3alpha,17beta-diol [extracellular]
   Genes: ABCB1

1818. Transport of 2-Hydroxyestradiol-17Beta, Extracellular (No1) (C05301teNo1)
   2-hydroxyestradiol-17beta [cytosol] + ATP [cytosol] + H2O [cytosol] + 9.4162e-05 prot_P08183 [extracellular] → ADP [cytosol] + H+ [cytosol] + Pi [cytosol] + 2-hydroxyestradiol-17beta [extracellular]
   Genes: ABCB1

1819. Transport of 2-Methoxyestrone, Extracellular (No1) (C05299teNo1)
   2-methoxyestrone [cytosol] + ATP [cytosol] + H2O [cytosol] + 9.4162e-05 prot_P08183 [extracellular] → ADP [cytosol] + H+ [cytosol] + Pi [cytosol] + 2-methoxyestrone [extracellular]
   Genes: ABCB1

1820. Transport of 2-Methoxyestradiol-17Beta, Extracellular (No1) (C05302teNo1)
   2-methoxyestradiol-17beta [cytosol] + ATP [cytosol] + H2O [cytosol] + 9.4162e-05 prot_P08183 [extracellular] → ADP [cytosol] + H+ [cytosol] + Pi [cytosol] + 2-methoxyestradiol-17beta [extracellular]
   Genes: ABCB1

1821. Transport of 21-Hydroxyallopregnanolone, Extracellular (No1) (CE5072teNo1)
   21-hydroxyallopregnanolone [cytosol] + ATP [cytosol] + H2O [cytosol] + 9.4162e-05 prot_P08183 [extracellular] → ADP [cytosol] + H+ [cytosol] + Pi [cytosol] + 21-hydroxyallopregnanolone [extracellular]
   Genes: ABCB1

1822. Transport of 11-Deoxycortisol, Extracellular (No1) (11DOCRTSLteNo1)
   11-deoxycortisol [cytosol] + ATP [cytosol] + H2O [cytosol] + 9.4162e-05 prot_P08183 [extracellular] → ADP [cytosol] + H+ [cytosol] + Pi [cytosol] + 11-deoxycortisol [extracellular]
   Genes: ABCB1

1823. Transport of 11-Deoxycorticosterone, Extracellular (No1) (11DOCRTSTRNteNo1)
   11-deoxycorticosterone [cytosol] + ATP [cytosol] + H2O [cytosol] + 9.4162e-05 prot_P08183 [extracellular] → ADP [cytosol] + H+ [cytosol] + Pi [cytosol] + 11-deoxycorticosterone [extracellular]
   Genes: ABCB1

1824. Transport of Allopregnanolone, Extracellular (No1) (CE2211teNo1)
   allopregnanolone [cytosol] + ATP [cytosol] + H2O [cytosol] + 9.4162e-05 prot_P08183 [extracellular] → ADP [cytosol] + H+ [cytosol] + Pi [cytosol] + allopregnanolone [extracellular]
   Genes: ABCB1

1825. Transport of 17Alpha-Hydroxyprogesterone, Extracellular (No1) (17AHPRGSTRNteNo1)
   17alpha-hydroxyprogesterone [cytosol] + ATP [cytosol] + H2O [cytosol] + 9.4162e-05 prot_P08183 [extracellular] → ADP [cytosol] + H+ [cytosol] + Pi [cytosol] + 17alpha-hydroxyprogesterone [extracellular]
   Genes: ABCB1

1826. Transport of 17Alpha-Hydroxypregnenolone, Extracellular (No1) (17AHPRGNLONEteNo1)
   17alpha-hydroxypregnenolone [cytosol] + ATP [cytosol] + H2O [cytosol] + 9.4162e-05 prot_P08183 [extracellular] → ADP [cytosol] + H+ [cytosol] + Pi [cytosol] + 17alpha-hydroxypregnenolone [extracellular]
   Genes: ABCB1

1827. Transport of 5Alpha-Pregnane-3, 20-Dione, Extracellular (No1) (C03681teNo1)
   5alpha-pregnane-3,20-dione [cytosol] + ATP [cytosol] + H2O [cytosol] + 9.4162e-05 prot_P08183 [extracellular] → ADP [cytosol] + H+ [cytosol] + Pi [cytosol] + 5alpha-pregnane-3,20-dione [extracellular]
   Genes: ABCB1

1828. Transport of Pregnenolone Sulfate, Extracellular (No1) (PRGNLONESteNo1)
   ATP [cytosol] + H2O [cytosol] + pregnenolone sulfate [cytosol] + 9.4162e-05 prot_P08183 [extracellular] → ADP [cytosol] + H+ [cytosol] + Pi [cytosol] + pregnenolone sulfate [extracellular]
   Genes: ABCB1

1829. Transport of 17Alpha-Hydroxypregnenolone Sulfate, Extracellular (No1) (CE1352teNo1)
   17alpha-hydroxypregnenolone sulfate [cytosol] + ATP [cytosol] + H2O [cytosol] + 9.4162e-05 prot_P08183 [extracellular] → ADP [cytosol] + H+ [cytosol] + Pi [cytosol] + 17alpha-hydroxypregnenolone sulfate [extracellular]
   Genes: ABCB1

1830. (reversible) (arm) (arm_HMR_6512_REV)
   FAD → pmet_HMR_6512_REV  (extracellular)
   Genes: MTREX or PHPT1 or MTMR1 or PLPP1 or TRNT1 or MTMR2 or SGPP1 or MTMR6 or SGPP2

1831. (reversible) (No1) (HMR_6512_REVNo1)
   1.2513e-05 prot_P42285 [extracellular] + pmet_HMR_6512_REV [extracellular] → FAD [cytosol]
   Genes: MTREX

1832. (reversible) (No2) (HMR_6512_REVNo2)
   1.5432e-05 prot_Q9NRX4 [extracellular] + pmet_HMR_6512_REV [extracellular] → FAD [cytosol]
   Genes: PHPT1

1833. (reversible) (No3) (HMR_6512_REVNo3)
   2.8607e-07 prot_Q13613 [extracellular] + pmet_HMR_6512_REV [extracellular] → FAD [cytosol]
   Genes: MTMR1

1834. (reversible) (No4) (HMR_6512_REVNo4)
   7.8468e-07 prot_O14494 [extracellular] + pmet_HMR_6512_REV [extracellular] → FAD [cytosol]
   Genes: PLPP1

1835. (reversible) (No5) (HMR_6512_REVNo5)
   0.0030864 prot_Q96Q11 [extracellular] + pmet_HMR_6512_REV [extracellular] → FAD [cytosol]
   Genes: TRNT1

1836. (reversible) (No6) (HMR_6512_REVNo6)
   2.8607e-07 prot_Q13614 [extracellular] + pmet_HMR_6512_REV [extracellular] → FAD [cytosol]
   Genes: MTMR2

1837. (reversible) (No7) (HMR_6512_REVNo7)
   2.8607e-07 prot_Q9BX95 [extracellular] + pmet_HMR_6512_REV [extracellular] → FAD [cytosol]
   Genes: SGPP1

1838. (reversible) (No8) (HMR_6512_REVNo8)
   2.8607e-07 prot_Q9Y217 [extracellular] + pmet_HMR_6512_REV [extracellular] → FAD [cytosol]
   Genes: MTMR6

1839. (reversible) (No9) (HMR_6512_REVNo9)
   2.8607e-07 prot_Q8IWX5 [extracellular] + pmet_HMR_6512_REV [extracellular] → FAD [cytosol]
   Genes: SGPP2

1840. (reversible) (No1) (HMR_4843_REVNo1)
   GDP [mitochondria] + GTP [cytosol] + 5.2411e-06 prot_P47895 [extracellular] → GDP [cytosol] + GTP [mitochondria]
   Genes: ALDH1A3

1841. (reversible) (arm) (arm_HMR_4908_REV)
   ADP [peroxisome] + ATP [cytosol] → pmet_HMR_4908_REV [peroxisome]
   Genes: NME1-NME2 or NME3 or NME7 or AK9 or NME6 or NME1 or NME2

1842. (reversible) (No1) (HMR_4908_REVNo1)
   1.0522e-06 prot_Q13232 [extracellular] + pmet_HMR_4908_REV [peroxisome] → ADP [cytosol] + ATP [peroxisome]
   Genes: NME3

1843. (reversible) (No2) (HMR_4908_REVNo2)
   1.0522e-06 prot_Q9Y5B8 [extracellular] + pmet_HMR_4908_REV [peroxisome] → ADP [cytosol] + ATP [peroxisome]
   Genes: NME7

1844. (reversible) (No3) (HMR_4908_REVNo3)
   1.0522e-06 prot_Q5TCS8 [extracellular] + pmet_HMR_4908_REV [peroxisome] → ADP [cytosol] + ATP [peroxisome]
   Genes: AK9

1845. (reversible) (No4) (HMR_4908_REVNo4)
   1.0522e-06 prot_O75414 [extracellular] + pmet_HMR_4908_REV [peroxisome] → ADP [cytosol] + ATP [peroxisome]
   Genes: NME6

1846. (reversible) (No5) (HMR_4908_REVNo5)
   1.0522e-06 prot_P15531 [extracellular] + pmet_HMR_4908_REV [peroxisome] → ADP [cytosol] + ATP [peroxisome]
   Genes: NME1

1847. (reversible) (No6) (HMR_4908_REVNo6)
   1.0522e-06 prot_P22392 [extracellular] + pmet_HMR_4908_REV [peroxisome] → ADP [cytosol] + ATP [peroxisome]
   Genes: NME2

1848. HMR_1593
   7alpha,12alpha-dihydroxycholest-4-en-3-one [cytosol] → 7alpha,12alpha-dihydroxycholest-4-en-3-one [endoplasmic reticulum]

1849. (reversible) (HMR_1593_REV)
   7alpha,12alpha-dihydroxycholest-4-en-3-one [endoplasmic reticulum] → 7alpha,12alpha-dihydroxycholest-4-en-3-one [cytosol]

1850. Transport of 7Alpha, 12Alpha-Dihydroxycholest-4-En-3-One, Active Transport (XOLDIOLONEATP)
   7alpha,12alpha-dihydroxycholest-4-en-3-one [cytosol] + ATP [cytosol] + H2O [cytosol] → ADP [cytosol] + H+ [cytosol] + Pi [cytosol] + 7alpha,12alpha-dihydroxycholest-4-en-3-one [extracellular]
   Genes: ABCC3

1851. HMR_1622
   3alpha,7alpha,12alpha-trihydroxy-5beta-cholestanate [cytosol] + ATP [cytosol] + H2O [cytosol] → 3alpha,7alpha,12alpha-trihydroxy-5beta-cholestanate [peroxisome] + ADP [cytosol] + H+ [cytosol] + Pi [cytosol]
   Genes: ABCD3

1852. Lipid, Flip-Flop Intracellular Transport (reversible) (THCHOLSTOICtm_REV), EC 2.3.1.21
   3alpha,7alpha,12alpha-trihydroxy-5beta-cholestanate [peroxisome] → 3alpha,7alpha,12alpha-trihydroxy-5beta-cholestanate [mitochondria]

1853. Lipid, Flip-Flop Intracellular Transport (THCHOLSTOICtm), EC 2.3.1.21
   3alpha,7alpha,12alpha-trihydroxy-5beta-cholestanate [mitochondria] → 3alpha,7alpha,12alpha-trihydroxy-5beta-cholestanate [peroxisome]

1854. HMR_1656
   choloyl-CoA [cytosol] → choloyl-CoA [peroxisome]

1855. (reversible) (HMR_1656_REV)
   choloyl-CoA [peroxisome] → choloyl-CoA [cytosol]

1856. HMR 7758 (HMR_7758)
   choloyl-CoA [cytosol] + H+ [inner mitochondria] → choloyl-CoA [mitochondria] + H+ [mitochondria]
   Genes: DBI

1857. HMR_1696
   3alpha,7alpha-dihydroxy-5beta-cholestanate [cytosol] + ATP [cytosol] + H2O [cytosol] → 3alpha,7alpha-dihydroxy-5beta-cholestanate [peroxisome] + ADP [cytosol] + H+ [cytosol] + Pi [cytosol]
   Genes: ABCD3

1858. HMR_1717
   chenodeoxycholoyl-CoA [cytosol] → chenodeoxycholoyl-CoA [peroxisome]

1859. (reversible) (HMR_1717_REV)
   chenodeoxycholoyl-CoA [peroxisome] → chenodeoxycholoyl-CoA [cytosol]

1860. HMR_1895
   ATP [endoplasmic reticulum] + bilirubin-bisglucuronoside [endoplasmic reticulum] + H2O [endoplasmic reticulum] → ADP [endoplasmic reticulum] + bilirubin-bisglucuronoside [extracellular] + H+ [endoplasmic reticulum] + Pi [endoplasmic reticulum]
   Genes: ABCC2 or ABCC1 or ABCC3

1861. HMR 1897 (HMR_1897)
   ATP [endoplasmic reticulum] + bilirubin-monoglucuronoside [endoplasmic reticulum] + H2O [endoplasmic reticulum] → ADP [endoplasmic reticulum] + bilirubin-monoglucuronoside [extracellular] + H+ [endoplasmic reticulum] + Pi [endoplasmic reticulum]
   Genes: ABCC2 or ABCC1

1862. HMR 0194 (HMR_0194)
   ATP [cytosol] + H2O [cytosol] + tridecylic acid [cytosol] → ADP [cytosol] + H+ [cytosol] + Pi [cytosol] + tridecylic acid [extracellular]
   Genes: ABCA1

1863. (arm) (arm_HMR_0191)
   tridecylic acid → pmet_HMR_0191  (extracellular)
   Genes: SLC27A1 or FABP5 or SLC27A4 or FABP6

1864. (No1) (HMR_0191No1)
   4.6296e-05 prot_Q6PCB7 [extracellular] + pmet_HMR_0191 [extracellular] → tridecylic acid [cytosol]
   Genes: SLC27A1

1865. (No2) (HMR_0191No2)
   4.6296e-05 prot_Q01469 [extracellular] + pmet_HMR_0191 [extracellular] → tridecylic acid [cytosol]
   Genes: FABP5

1866. (No3) (HMR_0191No3)
   4.6296e-05 prot_Q6P1M0 [extracellular] + pmet_HMR_0191 [extracellular] → tridecylic acid [cytosol]
   Genes: SLC27A4

1867. (No4) (HMR_0191No4)
   4.6296e-05 prot_P51161 [extracellular] + pmet_HMR_0191 [extracellular] → tridecylic acid [cytosol]
   Genes: FABP6

1868. HMR_0198
   ATP [cytosol] + H2O [cytosol] + myristic acid [cytosol] → ADP [cytosol] + H+ [cytosol] + myristic acid [extracellular] + Pi [cytosol]
   Genes: ABCA1

1869. (arm) (arm_HMR_0195)
   myristic acid → pmet_HMR_0195  (extracellular)
   Genes: SLC27A1 or FABP5 or SLC27A4 or FABP6

1870. (No1) (HMR_0195No1)
   4.6296e-05 prot_Q6PCB7 [extracellular] + pmet_HMR_0195 [extracellular] → myristic acid [cytosol]
   Genes: SLC27A1

1871. (No2) (HMR_0195No2)
   4.6296e-05 prot_Q01469 [extracellular] + pmet_HMR_0195 [extracellular] → myristic acid [cytosol]
   Genes: FABP5

1872. (No3) (HMR_0195No3)
   4.6296e-05 prot_Q6P1M0 [extracellular] + pmet_HMR_0195 [extracellular] → myristic acid [cytosol]
   Genes: SLC27A4

1873. (No4) (HMR_0195No4)
   4.6296e-05 prot_P51161 [extracellular] + pmet_HMR_0195 [extracellular] → myristic acid [cytosol]
   Genes: FABP6

1874. HMR 0211 (HMR_0211)
   ATP [cytosol] + H2O [cytosol] + physeteric acid [cytosol] → ADP [cytosol] + H+ [cytosol] + physeteric acid [extracellular] + Pi [cytosol]
   Genes: ABCA1

1875. (arm) (arm_HMR_0208)
   physeteric acid → pmet_HMR_0208  (extracellular)
   Genes: SLC27A1 or FABP5 or SLC27A4 or FABP6

1876. (No1) (HMR_0208No1)
   4.6296e-05 prot_Q6PCB7 [extracellular] + pmet_HMR_0208 [extracellular] → physeteric acid [cytosol]
   Genes: SLC27A1

1877. (No2) (HMR_0208No2)
   4.6296e-05 prot_Q01469 [extracellular] + pmet_HMR_0208 [extracellular] → physeteric acid [cytosol]
   Genes: FABP5

1878. (No3) (HMR_0208No3)
   4.6296e-05 prot_Q6P1M0 [extracellular] + pmet_HMR_0208 [extracellular] → physeteric acid [cytosol]
   Genes: SLC27A4

1879. (No4) (HMR_0208No4)
   4.6296e-05 prot_P51161 [extracellular] + pmet_HMR_0208 [extracellular] → physeteric acid [cytosol]
   Genes: FABP6

1880. HMR 0215 (HMR_0215)
   ATP [cytosol] + H2O [cytosol] + pentadecylic acid [cytosol] → ADP [cytosol] + H+ [cytosol] + pentadecylic acid [extracellular] + Pi [cytosol]
   Genes: ABCA1

1881. (arm) (arm_HMR_0212)
   pentadecylic acid → pmet_HMR_0212  (extracellular)
   Genes: SLC27A1 or FABP5 or SLC27A4 or FABP6

1882. (No1) (HMR_0212No1)
   4.6296e-05 prot_Q6PCB7 [extracellular] + pmet_HMR_0212 [extracellular] → pentadecylic acid [cytosol]
   Genes: SLC27A1

1883. (No2) (HMR_0212No2)
   4.6296e-05 prot_Q01469 [extracellular] + pmet_HMR_0212 [extracellular] → pentadecylic acid [cytosol]
   Genes: FABP5

1884. (No3) (HMR_0212No3)
   4.6296e-05 prot_Q6P1M0 [extracellular] + pmet_HMR_0212 [extracellular] → pentadecylic acid [cytosol]
   Genes: SLC27A4

1885. (No4) (HMR_0212No4)
   4.6296e-05 prot_P51161 [extracellular] + pmet_HMR_0212 [extracellular] → pentadecylic acid [cytosol]
   Genes: FABP6

1886. HMR_0224
   ATP [cytosol] + H2O [cytosol] + palmitate [cytosol] → ADP [cytosol] + H+ [cytosol] + palmitate [extracellular] + Pi [cytosol]
   Genes: ABCA1

1887. (arm) (arm_HMR_0216)
   palmitate → pmet_HMR_0216  (extracellular)
   Genes: SLC27A1 or FABP5 or SLC27A4 or FABP6

1888. (No1) (HMR_0216No1)
   0.010684 prot_Q6PCB7 [extracellular] + pmet_HMR_0216 [extracellular] → palmitate [cytosol]
   Genes: SLC27A1

1889. ATP-Binding Cassette (ABC) Tcdb:3.A.1.203.3 (r2498)
   ATP [cytosol] + H2O [cytosol] + palmitate [cytosol] → ADP [cytosol] + H+ [cytosol] + palmitate [peroxisome] + Pi [cytosol]
   Genes: ABCD1

1890. (No2) (HMR_0216No2)
   0.010684 prot_Q01469 [extracellular] + pmet_HMR_0216 [extracellular] → palmitate [cytosol]
   Genes: FABP5

1891. (No3) (HMR_0216No3)
   0.010684 prot_Q6P1M0 [extracellular] + pmet_HMR_0216 [extracellular] → palmitate [cytosol]
   Genes: SLC27A4

1892. (No4) (HMR_0216No4)
   0.010684 prot_P51161 [extracellular] + pmet_HMR_0216 [extracellular] → palmitate [cytosol]
   Genes: FABP6

1893. (arm) (arm_HMR_8939)
   Na+ + palmitate → pmet_HMR_8939  (extracellular)
   Genes: SLC27A1 or SLC27A4

1894. (No1) (HMR_8939No1)
   0.010684 prot_Q6PCB7 [extracellular] + pmet_HMR_8939 [extracellular] → Na+ [cytosol] + palmitate [cytosol]
   Genes: SLC27A1

1895. (No2) (HMR_8939No2)
   0.010684 prot_Q6P1M0 [extracellular] + pmet_HMR_8939 [extracellular] → Na+ [cytosol] + palmitate [cytosol]
   Genes: SLC27A4

1896. Transport of Hexadecanoate (No1) (PALFATPtcNo1)
   ATP [cytosol] + CoA [cytosol] + palmitate [extracellular] + 4.6296e-05 prot_Q6P1M0 [extracellular] → AMP [cytosol] + palmitoyl-CoA [cytosol] + PPi [cytosol]
   Genes: SLC27A4

1897. (arm) (arm_HMR_3011)
   ATP + H2O + palmitoyl-CoA → pmet_HMR_3011  (cytosol)
   Genes: IDH3G or ABCD1 or SLC6A8 or DUSP9 or SSR4 or BCAP31 or PLXNB3 or L1CAM

1898. (No1) (HMR_3011No1)
   1.0767e-06 prot_P51553 [extracellular] + pmet_HMR_3011 [cytosol] → ADP [cytosol] + H+ [cytosol] + palmitoyl-CoA [peroxisome] + Pi [cytosol]
   Genes: IDH3G

1899. (No2) (HMR_3011No2)
   1.0767e-06 prot_P33897 [extracellular] + pmet_HMR_3011 [cytosol] → ADP [cytosol] + H+ [cytosol] + palmitoyl-CoA [peroxisome] + Pi [cytosol]
   Genes: ABCD1

1900. (No3) (HMR_3011No3)
   1.0767e-06 prot_P48029 [extracellular] + pmet_HMR_3011 [cytosol] → ADP [cytosol] + H+ [cytosol] + palmitoyl-CoA [peroxisome] + Pi [cytosol]
   Genes: SLC6A8

1901. (No4) (HMR_3011No4)
   1.0767e-06 prot_Q99956 [extracellular] + pmet_HMR_3011 [cytosol] → ADP [cytosol] + H+ [cytosol] + palmitoyl-CoA [peroxisome] + Pi [cytosol]
   Genes: DUSP9

1902. (No5) (HMR_3011No5)
   1.0767e-06 prot_P51571 [extracellular] + pmet_HMR_3011 [cytosol] → ADP [cytosol] + H+ [cytosol] + palmitoyl-CoA [peroxisome] + Pi [cytosol]
   Genes: SSR4

1903. (No6) (HMR_3011No6)
   1.0767e-06 prot_P51572 [extracellular] + pmet_HMR_3011 [cytosol] → ADP [cytosol] + H+ [cytosol] + palmitoyl-CoA [peroxisome] + Pi [cytosol]
   Genes: BCAP31

1904. (No7) (HMR_3011No7)
   1.0767e-06 prot_Q9ULL4 [extracellular] + pmet_HMR_3011 [cytosol] → ADP [cytosol] + H+ [cytosol] + palmitoyl-CoA [peroxisome] + Pi [cytosol]
   Genes: PLXNB3

1905. (No8) (HMR_3011No8)
   1.0767e-06 prot_P32004 [extracellular] + pmet_HMR_3011 [cytosol] → ADP [cytosol] + H+ [cytosol] + palmitoyl-CoA [peroxisome] + Pi [cytosol]
   Genes: L1CAM

1906. HMR_0231
   ATP [cytosol] + H2O [cytosol] + palmitolate [cytosol] → ADP [cytosol] + H+ [cytosol] + palmitolate [extracellular] + Pi [cytosol]
   Genes: ABCA1

1907. (arm) (arm_HMR_0225)
   palmitolate → pmet_HMR_0225  (extracellular)
   Genes: SLC27A1 or FABP5 or SLC27A4 or FABP6

1908. (No1) (HMR_0225No1)
   4.6296e-05 prot_Q6PCB7 [extracellular] + pmet_HMR_0225 [extracellular] → palmitolate [cytosol]
   Genes: SLC27A1

1909. Transport of Hexadecenoate (N-C16:1) via Carnitine Antiport, Mitochondrial (r2514m), EC 2.7.1.91
   L-carnitine [mitochondria] + palmitolate [cytosol] → L-carnitine [cytosol] + palmitolate [mitochondria]

1910. HMR_8676
   L-carnitine [cytosol] → L-carnitine [extracellular]
   Genes: SLC22A4 or SLC22A5

1911. HMR_8677
   L-carnitine [extracellular] + Na+ [extracellular] → L-carnitine [cytosol] + Na+ [cytosol]
   Genes: SLC22A15 or SLC22A5

1912. HMR_2590
   L-carnitine [cytosol] → L-carnitine [mitochondria]
   Genes: SLC25A20 or SLC22A5

1913. (reversible) (arm) (arm_HMR_0158_REV)
   butyryl-CoA [cytosol] + L-carnitine [mitochondria] → pmet_HMR_0158_REV [cytosol]
   Genes: ELOVL5 or AGPAT4 or TAFAZZIN or LPCAT3 or LPGAT1 or MBOAT7 or ESCO1 or MBOAT2 or EGFR or OXSM or AGPAT3 or SLC33A1 or ELOVL6 or ESCO2 or LPCAT4 or HYAL3 or ELOVL2

1914. (reversible) (No1) (HMR_0158_REVNo1)
   1.8519e-05 prot_Q9NYP7 [extracellular] + pmet_HMR_0158_REV [cytosol] → butyryl-CoA [mitochondria] + L-carnitine [cytosol]
   Genes: ELOVL5

1915. (arm) (arm_HMR_0158)
   butyryl-CoA [mitochondria] + L-carnitine [cytosol] → pmet_HMR_0158 [mitochondria]
   Genes: ELOVL5 or AGPAT4 or TAFAZZIN or LPCAT3 or LPGAT1 or MBOAT7 or ESCO1 or MBOAT2 or EGFR or OXSM or AGPAT3 or SLC33A1 or ELOVL6 or ESCO2 or LPCAT4 or HYAL3 or ELOVL2

1916. (No1) (HMR_0158No1)
   1.8519e-05 prot_Q9NYP7 [extracellular] + pmet_HMR_0158 [mitochondria] → butyryl-CoA [cytosol] + L-carnitine [mitochondria]
   Genes: ELOVL5

1917. (No2) (HMR_0158No2)
   1.8519e-05 prot_Q9NRZ5 [extracellular] + pmet_HMR_0158 [mitochondria] → butyryl-CoA [cytosol] + L-carnitine [mitochondria]
   Genes: AGPAT4

1918. (No3) (HMR_0158No3)
   pmet_HMR_0158 [mitochondria] + 5.0413e-07 prot_Q16635 [extracellular] → butyryl-CoA [cytosol] + L-carnitine [mitochondria]
   Genes: TAFAZZIN

1919. (No4) (HMR_0158No4)
   0.00038389 prot_Q6P1A2 [extracellular] + pmet_HMR_0158 [mitochondria] → butyryl-CoA [cytosol] + L-carnitine [mitochondria]
   Genes: LPCAT3

1920. (No5) (HMR_0158No5)
   1.8519e-05 prot_Q92604 [extracellular] + pmet_HMR_0158 [mitochondria] → butyryl-CoA [cytosol] + L-carnitine [mitochondria]
   Genes: LPGAT1

1921. (No6) (HMR_0158No6)
   1.8519e-05 prot_Q96N66 [extracellular] + pmet_HMR_0158 [mitochondria] → butyryl-CoA [cytosol] + L-carnitine [mitochondria]
   Genes: MBOAT7

1922. (No7) (HMR_0158No7)
   1.8519e-05 prot_Q5FWF5 [extracellular] + pmet_HMR_0158 [mitochondria] → butyryl-CoA [cytosol] + L-carnitine [mitochondria]
   Genes: ESCO1

1923. (No8) (HMR_0158No8)
   1.8519e-05 prot_Q6ZWT7 [extracellular] + pmet_HMR_0158 [mitochondria] → butyryl-CoA [cytosol] + L-carnitine [mitochondria]
   Genes: MBOAT2

1924. (No9) (HMR_0158No9)
   7.0146e-07 prot_P00533 [extracellular] + pmet_HMR_0158 [mitochondria] → butyryl-CoA [cytosol] + L-carnitine [mitochondria]
   Genes: EGFR

1925. (No10) (HMR_0158No10)
   5.0413e-07 prot_Q9NWU1 [extracellular] + pmet_HMR_0158 [mitochondria] → butyryl-CoA [cytosol] + L-carnitine [mitochondria]
   Genes: OXSM

1926. (No11) (HMR_0158No11)
   1.8519e-05 prot_Q9NRZ7 [extracellular] + pmet_HMR_0158 [mitochondria] → butyryl-CoA [cytosol] + L-carnitine [mitochondria]
   Genes: AGPAT3

1927. (No12) (HMR_0158No12)
   pmet_HMR_0158 [mitochondria] + 5.0413e-07 prot_O00400 [extracellular] → butyryl-CoA [cytosol] + L-carnitine [mitochondria]
   Genes: SLC33A1

1928. (No13) (HMR_0158No13)
   1.8519e-05 prot_Q9H5J4 [extracellular] + pmet_HMR_0158 [mitochondria] → butyryl-CoA [cytosol] + L-carnitine [mitochondria]
   Genes: ELOVL6

1929. (No14) (HMR_0158No14)
   1.8519e-05 prot_Q56NI9 [extracellular] + pmet_HMR_0158 [mitochondria] → butyryl-CoA [cytosol] + L-carnitine [mitochondria]
   Genes: ESCO2

1930. (No15) (HMR_0158No15)
   0.00038389 prot_Q643R3 [extracellular] + pmet_HMR_0158 [mitochondria] → butyryl-CoA [cytosol] + L-carnitine [mitochondria]
   Genes: LPCAT4

1931. (No16) (HMR_0158No16)
   2.0966e-06 prot_O43820 [extracellular] + pmet_HMR_0158 [mitochondria] → butyryl-CoA [cytosol] + L-carnitine [mitochondria]
   Genes: HYAL3

1932. (No17) (HMR_0158No17)
   1.8519e-05 prot_Q9NXB9 [extracellular] + pmet_HMR_0158 [mitochondria] → butyryl-CoA [cytosol] + L-carnitine [mitochondria]
   Genes: ELOVL2

1933. HMR_3026
   L-carnitine [cytosol] → L-carnitine [peroxisome]
   Genes: SLC22A5

1934. (reversible) (HMR_3026_REV)
   L-carnitine [peroxisome] → L-carnitine [cytosol]
   Genes: SLC22A5

1935. HMR_2777
   L-carnitine [cytosol] → L-carnitine [endoplasmic reticulum]
   Genes: SLC22A5

1936. (reversible) (HMR_2777_REV)
   L-carnitine [endoplasmic reticulum] → L-carnitine [cytosol]
   Genes: SLC22A5

1937. L-Carnitine Outward Transport (H+ Antiport) (CRNtHa)
   H+ [extracellular] + L-carnitine [cytosol] → H+ [cytosol] + L-carnitine [extracellular]
   Genes: SLC22A4

1938. (reversible) (HMR_8676_REV)
   L-carnitine [extracellular] → L-carnitine [cytosol]
   Genes: SLC22A4 or SLC22A5

1939. Transport of Hexadecenoate (N-C16:1) via Carnitine Antiport, Mitochondrial (reversible) (r2514m_REV), EC 2.7.1.91
   L-carnitine [cytosol] + palmitolate [mitochondria] → L-carnitine [mitochondria] + palmitolate [cytosol]

1940. Esterification of Butyrylcoa to Butyrylcarnitine for Transport (No1) (C4xNo1)
   butyryl-CoA [peroxisome] + L-carnitine [peroxisome] + 0.00075689 prot_Q9UKG9 [extracellular] → CoA [peroxisome] + O-butanoylcarnitine [peroxisome]
   Genes: CROT

1941. Transport of Bytyrylcarnitine from Peroxisomes (C4tcx)
   O-butanoylcarnitine [peroxisome] → O-butanoylcarnitine [cytosol]
   Genes: SLC25A20

1942. Transport of Bytyrylcarnitine into Mitochondrial Matrix (C4tmc)
   O-butanoylcarnitine [cytosol] → O-butanoylcarnitine [mitochondria]
   Genes: SLC25A20

1943. Transport of Bytyrylcarnitine into Mitochondrial Matrix (reversible) (C4tmc_REV)
   O-butanoylcarnitine [mitochondria] → O-butanoylcarnitine [cytosol]
   Genes: SLC25A20

1944. Transport of Bytyrylcarnitine from Peroxisomes (reversible) (C4tcx_REV)
   O-butanoylcarnitine [cytosol] → O-butanoylcarnitine [peroxisome]
   Genes: SLC25A20

1945. Esterification of Butyrylcoa to Butyrylcarnitine for Transport (reversible) (No1) (C4x_REVNo1)
   CoA [peroxisome] + O-butanoylcarnitine [peroxisome] + 0.00075689 prot_Q9UKG9 [extracellular] → butyryl-CoA [peroxisome] + L-carnitine [peroxisome]
   Genes: CROT

1946. Esterification of Of Hexanoylcoa for Transport into Cytosol (No1) (C6COAtNo1)
   hexanoyl-CoA [peroxisome] + L-carnitine [peroxisome] + 0.00075689 prot_Q9UKG9 [extracellular] → CoA [peroxisome] + Hexanoyl Carnitine [peroxisome]
   Genes: CROT

1947. Transport of Hexanoylcarnitine into Cytosol (C6CRNtcx)
   Hexanoyl Carnitine [peroxisome] → Hexanoyl Carnitine [cytosol]
   Genes: SLC25A20

1948. Transport of Hexanoylcarnitine into Cytosol (reversible) (C6CRNtcx_REV)
   Hexanoyl Carnitine [cytosol] → Hexanoyl Carnitine [peroxisome]
   Genes: SLC25A20

1949. Esterification of Of Hexanoylcoa for Transport into Cytosol (reversible) (No1) (C6COAt_REVNo1)
   CoA [peroxisome] + Hexanoyl Carnitine [peroxisome] + 0.00075689 prot_Q9UKG9 [extracellular] → hexanoyl-CoA [peroxisome] + L-carnitine [peroxisome]
   Genes: CROT

1950. (reversible) (No2) (HMR_0158_REVNo2)
   1.8519e-05 prot_Q9NRZ5 [extracellular] + pmet_HMR_0158_REV [cytosol] → butyryl-CoA [mitochondria] + L-carnitine [cytosol]
   Genes: AGPAT4

1951. (reversible) (No3) (HMR_0158_REVNo3)
   5.0413e-07 prot_Q16635 [extracellular] + pmet_HMR_0158_REV [cytosol] → butyryl-CoA [mitochondria] + L-carnitine [cytosol]
   Genes: TAFAZZIN

1952. (reversible) (No4) (HMR_0158_REVNo4)
   0.00038389 prot_Q6P1A2 [extracellular] + pmet_HMR_0158_REV [cytosol] → butyryl-CoA [mitochondria] + L-carnitine [cytosol]
   Genes: LPCAT3

1953. (reversible) (No5) (HMR_0158_REVNo5)
   1.8519e-05 prot_Q92604 [extracellular] + pmet_HMR_0158_REV [cytosol] → butyryl-CoA [mitochondria] + L-carnitine [cytosol]
   Genes: LPGAT1

1954. (reversible) (No6) (HMR_0158_REVNo6)
   1.8519e-05 prot_Q96N66 [extracellular] + pmet_HMR_0158_REV [cytosol] → butyryl-CoA [mitochondria] + L-carnitine [cytosol]
   Genes: MBOAT7

1955. (reversible) (No7) (HMR_0158_REVNo7)
   1.8519e-05 prot_Q5FWF5 [extracellular] + pmet_HMR_0158_REV [cytosol] → butyryl-CoA [mitochondria] + L-carnitine [cytosol]
   Genes: ESCO1

1956. (reversible) (No8) (HMR_0158_REVNo8)
   1.8519e-05 prot_Q6ZWT7 [extracellular] + pmet_HMR_0158_REV [cytosol] → butyryl-CoA [mitochondria] + L-carnitine [cytosol]
   Genes: MBOAT2

1957. (reversible) (No9) (HMR_0158_REVNo9)
   7.0146e-07 prot_P00533 [extracellular] + pmet_HMR_0158_REV [cytosol] → butyryl-CoA [mitochondria] + L-carnitine [cytosol]
   Genes: EGFR

1958. (reversible) (No10) (HMR_0158_REVNo10)
   5.0413e-07 prot_Q9NWU1 [extracellular] + pmet_HMR_0158_REV [cytosol] → butyryl-CoA [mitochondria] + L-carnitine [cytosol]
   Genes: OXSM

1959. (reversible) (No11) (HMR_0158_REVNo11)
   1.8519e-05 prot_Q9NRZ7 [extracellular] + pmet_HMR_0158_REV [cytosol] → butyryl-CoA [mitochondria] + L-carnitine [cytosol]
   Genes: AGPAT3

1960. (reversible) (No12) (HMR_0158_REVNo12)
   5.0413e-07 prot_O00400 [extracellular] + pmet_HMR_0158_REV [cytosol] → butyryl-CoA [mitochondria] + L-carnitine [cytosol]
   Genes: SLC33A1

1961. (reversible) (No13) (HMR_0158_REVNo13)
   1.8519e-05 prot_Q9H5J4 [extracellular] + pmet_HMR_0158_REV [cytosol] → butyryl-CoA [mitochondria] + L-carnitine [cytosol]
   Genes: ELOVL6

1962. (reversible) (No14) (HMR_0158_REVNo14)
   1.8519e-05 prot_Q56NI9 [extracellular] + pmet_HMR_0158_REV [cytosol] → butyryl-CoA [mitochondria] + L-carnitine [cytosol]
   Genes: ESCO2

1963. (reversible) (No15) (HMR_0158_REVNo15)
   0.00038389 prot_Q643R3 [extracellular] + pmet_HMR_0158_REV [cytosol] → butyryl-CoA [mitochondria] + L-carnitine [cytosol]
   Genes: LPCAT4

1964. (reversible) (No16) (HMR_0158_REVNo16)
   2.0966e-06 prot_O43820 [extracellular] + pmet_HMR_0158_REV [cytosol] → butyryl-CoA [mitochondria] + L-carnitine [cytosol]
   Genes: HYAL3

1965. (reversible) (No17) (HMR_0158_REVNo17)
   1.8519e-05 prot_Q9NXB9 [extracellular] + pmet_HMR_0158_REV [cytosol] → butyryl-CoA [mitochondria] + L-carnitine [cytosol]
   Genes: ELOVL2

1966. (No2) (HMR_0225No2)
   4.6296e-05 prot_Q01469 [extracellular] + pmet_HMR_0225 [extracellular] → palmitolate [cytosol]
   Genes: FABP5

1967. (No3) (HMR_0225No3)
   4.6296e-05 prot_Q6P1M0 [extracellular] + pmet_HMR_0225 [extracellular] → palmitolate [cytosol]
   Genes: SLC27A4

1968. (No4) (HMR_0225No4)
   4.6296e-05 prot_P51161 [extracellular] + pmet_HMR_0225 [extracellular] → palmitolate [cytosol]
   Genes: FABP6

1969. HMR 0239 (HMR_0239)
   ATP [cytosol] + H2O [cytosol] + margaric acid [cytosol] → ADP [cytosol] + H+ [cytosol] + margaric acid [extracellular] + Pi [cytosol]
   Genes: ABCA1

1970. (arm) (arm_HMR_0236)
   margaric acid → pmet_HMR_0236  (extracellular)
   Genes: SLC27A1 or FABP5 or SLC27A4 or FABP6

1971. (No1) (HMR_0236No1)
   4.6296e-05 prot_Q6PCB7 [extracellular] + pmet_HMR_0236 [extracellular] → margaric acid [cytosol]
   Genes: SLC27A1

1972. (No2) (HMR_0236No2)
   4.6296e-05 prot_Q01469 [extracellular] + pmet_HMR_0236 [extracellular] → margaric acid [cytosol]
   Genes: FABP5

1973. (No3) (HMR_0236No3)
   4.6296e-05 prot_Q6P1M0 [extracellular] + pmet_HMR_0236 [extracellular] → margaric acid [cytosol]
   Genes: SLC27A4

1974. (No4) (HMR_0236No4)
   4.6296e-05 prot_P51161 [extracellular] + pmet_HMR_0236 [extracellular] → margaric acid [cytosol]
   Genes: FABP6

1975. HMR 0253 (HMR_0253)
   ATP [cytosol] + H2O [cytosol] + stearate [cytosol] → ADP [cytosol] + H+ [cytosol] + Pi [cytosol] + stearate [extracellular]
   Genes: ABCA1

1976. (arm) (arm_HMR_0248)
   stearate → pmet_HMR_0248  (extracellular)
   Genes: SLC27A1 or FABP5 or SLC27A4 or FABP6

1977. (No1) (HMR_0248No1)
   0.0044803 prot_Q6PCB7 [extracellular] + pmet_HMR_0248 [extracellular] → stearate [cytosol]
   Genes: SLC27A1

1978. (No2) (HMR_0248No2)
   0.0044803 prot_Q01469 [extracellular] + pmet_HMR_0248 [extracellular] → stearate [cytosol]
   Genes: FABP5

1979. (No3) (HMR_0248No3)
   0.0044803 prot_Q6P1M0 [extracellular] + pmet_HMR_0248 [extracellular] → stearate [cytosol]
   Genes: SLC27A4

1980. (No4) (HMR_0248No4)
   0.0044803 prot_P51161 [extracellular] + pmet_HMR_0248 [extracellular] → stearate [cytosol]
   Genes: FABP6

1981. (arm) (arm_HMR_8941)
   Na+ + stearate → pmet_HMR_8941  (extracellular)
   Genes: SLC27A1 or SLC27A4

1982. (No1) (HMR_8941No1)
   0.0044803 prot_Q6PCB7 [extracellular] + pmet_HMR_8941 [extracellular] → Na+ [cytosol] + stearate [cytosol]
   Genes: SLC27A1

1983. (No2) (HMR_8941No2)
   0.0044803 prot_Q6P1M0 [extracellular] + pmet_HMR_8941 [extracellular] → Na+ [cytosol] + stearate [cytosol]
   Genes: SLC27A4

1984. HMR_0265
   ATP [cytosol] + H2O [cytosol] + oleate [cytosol] → ADP [cytosol] + H+ [cytosol] + oleate [extracellular] + Pi [cytosol]
   Genes: ABCA1

1985. (arm) (arm_HMR_0262)
   oleate → pmet_HMR_0262  (extracellular)
   Genes: SLC27A1 or FABP5 or SLC27A4 or FABP6

1986. (No1) (HMR_0262No1)
   4.6296e-05 prot_Q6PCB7 [extracellular] + pmet_HMR_0262 [extracellular] → oleate [cytosol]
   Genes: SLC27A1

1987. (No2) (HMR_0262No2)
   4.6296e-05 prot_Q01469 [extracellular] + pmet_HMR_0262 [extracellular] → oleate [cytosol]
   Genes: FABP5

1988. (No3) (HMR_0262No3)
   4.6296e-05 prot_Q6P1M0 [extracellular] + pmet_HMR_0262 [extracellular] → oleate [cytosol]
   Genes: SLC27A4

1989. (No4) (HMR_0262No4)
   4.6296e-05 prot_P51161 [extracellular] + pmet_HMR_0262 [extracellular] → oleate [cytosol]
   Genes: FABP6

1990. (arm) (arm_HMR_8940)
   Na+ + oleate → pmet_HMR_8940  (extracellular)
   Genes: SLC27A1 or SLC27A4

1991. (No1) (HMR_8940No1)
   4.6296e-05 prot_Q6PCB7 [extracellular] + pmet_HMR_8940 [extracellular] → Na+ [cytosol] + oleate [cytosol]
   Genes: SLC27A1

1992. (No2) (HMR_8940No2)
   4.6296e-05 prot_Q6P1M0 [extracellular] + pmet_HMR_8940 [extracellular] → Na+ [cytosol] + oleate [cytosol]
   Genes: SLC27A4

1993. Uptake of Octadecenoate (No1) (OLEICFATPtcNo1)
   ATP [cytosol] + CoA [cytosol] + oleate [extracellular] + 4.6296e-05 prot_Q6P1M0 [extracellular] → AMP [cytosol] + oleoyl-CoA [cytosol] + PPi [cytosol]
   Genes: SLC27A4

1994. HMR 0281 (HMR_0281)
   ATP [cytosol] + H2O [cytosol] + nonadecylic acid [cytosol] → ADP [cytosol] + H+ [cytosol] + nonadecylic acid [extracellular] + Pi [cytosol]
   Genes: ABCA1

1995. (arm) (arm_HMR_0278)
   nonadecylic acid → pmet_HMR_0278  (extracellular)
   Genes: SLC27A1 or FABP5 or SLC27A4 or FABP6

1996. (No1) (HMR_0278No1)
   4.6296e-05 prot_Q6PCB7 [extracellular] + pmet_HMR_0278 [extracellular] → nonadecylic acid [cytosol]
   Genes: SLC27A1

1997. (No2) (HMR_0278No2)
   4.6296e-05 prot_Q01469 [extracellular] + pmet_HMR_0278 [extracellular] → nonadecylic acid [cytosol]
   Genes: FABP5

1998. (No3) (HMR_0278No3)
   4.6296e-05 prot_Q6P1M0 [extracellular] + pmet_HMR_0278 [extracellular] → nonadecylic acid [cytosol]
   Genes: SLC27A4

1999. (No4) (HMR_0278No4)
   4.6296e-05 prot_P51161 [extracellular] + pmet_HMR_0278 [extracellular] → nonadecylic acid [cytosol]
   Genes: FABP6

2000. HMR 0307 (HMR_0307)
   ATP [cytosol] + H2O [cytosol] + mead acid [cytosol] → ADP [cytosol] + H+ [cytosol] + mead acid [extracellular] + Pi [cytosol]
   Genes: ABCA1

2001. (arm) (arm_HMR_0304)
   mead acid → pmet_HMR_0304  (extracellular)
   Genes: SLC27A1 or FABP5 or SLC27A4 or FABP6

2002. (No1) (HMR_0304No1)
   4.6296e-05 prot_Q6PCB7 [extracellular] + pmet_HMR_0304 [extracellular] → mead acid [cytosol]
   Genes: SLC27A1

2003. (No2) (HMR_0304No2)
   4.6296e-05 prot_Q01469 [extracellular] + pmet_HMR_0304 [extracellular] → mead acid [cytosol]
   Genes: FABP5

2004. (No3) (HMR_0304No3)
   4.6296e-05 prot_Q6P1M0 [extracellular] + pmet_HMR_0304 [extracellular] → mead acid [cytosol]
   Genes: SLC27A4